AGORA 1.03 Streptococcus uberis 0140J: genome-scale metabolic model of Streptococcus uberis 0140J
AGORA reconstructs the metabolism of human gut microbes semi-automatically (Magnusdottir et al. 2017, PMID 27893703).

The model has 1245 reactions, 1064 metabolites and 635 genes. Metabolites by compartment: cytosol 915, extracellular space 149.

Subsystems (reactions, genes):
- Transport, extracellular: 164, 102
- Exchange/demand reaction: 162, 111
- Glycerophospholipid metabolism: 122, 16
- Fatty acid synthesis: 119, 8
- Nucleotide interconversion: 72, 33
- Cell wall biosynthesis: 59, 23
- Glycolysis/gluconeogenesis: 34, 42
- Folate metabolism: 27, 18
- Pyrimidine synthesis: 24, 15
- Arginine and proline metabolism: 22, 17
- NAD metabolism: 22, 11
- Starch and sucrose metabolism: 19, 16
- Peptide metabolism: 18, 2
- Pentose phosphate pathway: 18, 25
- Pyruvate metabolism: 15, 20
- Aminosugar metabolism: 15, 15
- Methionine and cysteine metabolism: 13, 10
- Glycine, serine, alanine, and threonine metabolism: 13, 13
- Vitamin B6 metabolism: 12, 6
- Pentose and glucuronate interconversions: 12, 13
- Vitamin B12 metabolism: 12, 1
- Valine, leucine, and isoleucine metabolism: 12, 10
- Pyrimidine catabolism: 12, 7
- Lysine metabolism: 11, 6
- CoA synthesis: 11, 11
- Butanoate metabolism: 11, 15
- Purine synthesis: 11, 10
- Terpenoid backbone biosynthesis: 11, 3
- Phenylalanine metabolism: 11, 14
- Fructose and mannose metabolism: 11, 13
- Purine catabolism: 10, 9
- Ubiquinone and other terpenoid-quinone biosynthesis: 10, 0
- Galactose metabolism: 9, 14
- Fatty acid oxidation: 9, 6
- Alanine and aspartate metabolism: 9, 10
- Citric acid cycle: 9, 8
- Propanoate metabolism: 8, 8
- Reactions with no subsystem: 8, 13
- Heme synthesis: 7, 1
- Squalene and cholesterol synthesis: 6, 8
- Tryptophan metabolism: 5, 4
- Vitamin B2 metabolism: 5, 5
- Glutamate metabolism: 5, 4
- Tyrosine metabolism: 4, 5
- Nucleotide salvage pathway: 4, 4
- Glutathione metabolism: 4, 5
- Cholesterol metabolism: 4, 3
- Urea cycle: 4, 3
- Thiamine metabolism: 4, 4
- Tetrahydrobiopterin metabolism: 3, 3
- Histidine metabolism: 3, 3
- Miscellaneous: 3, 3
- Inositol phosphate metabolism: 3, 1
- Benzoate degradation: 2, 2
- beta-Alanine metabolism: 2, 2
- Ascorbate and aldarate metabolism: 2, 3
- Others: 2, 1
- Nucleotide sugar metabolism: 2, 3
- Glyoxylate and dicarboxylate metabolism: 2, 2
- tRNA Charging: 2, 1
- Plant polysaccharide degradation: 2, 2
- Lipopolysaccharide biosynthesis: 2, 2
- Unassigned: 2, 5
- ROS detoxification: 2, 2
- Sulfur metabolism: 2, 4
- Biotin metabolism: 1, 3
- Taurine and hypotaurine metabolism: 1, 1
- O-Glycan degradation: 1, 5
- Nitrogen metabolism: 1, 1
- Oxidative phosphorylation: 1, 1
- Vitamin A metabolism: 1, 3
- Lipoate metabolism: 1, 1
- Naphthalene degradation: 1, 1
- CoA catabolism: 1, 1
- Bile acid synthesis: 1, 3

Biomass reaction biomass080: 0.0079397 10-Formyltetrahydrofolate + 0.0079397 2-Demethylmenaquinone 8 + 0.0079397 5-Methyltetrahydrofolate + 0.0079397 acyl carrier protein + 0.0018061 Peptidoglycan polymer (n subunits) + 0.0079397 Adenosylcobalamin + 0.0018061 Anteisoheptadecanoyllipoteichoic acid (n=24), linked, unsubstituted + 0.0018061 Anteisoheptadecanoyllipoteichoic acid (n=24), linked, N-acetyl-D-glucosamine + 0.0018061 Anteisoheptadecanoyllipoteichoic acid (n=24), linked, D-alanine substituted + 0.0018061 Anteisoheptadecanoyllipoteichoic acid (n=24), linked, glucose substituted + 0.26756 L-alanine + 0.0079397 S-Adenosyl-L-methionine + 0.1934 L-argininium(1+) + 0.14833 L-asparagine + 0.14833 L-aspartate(1-) + 41.2914 ATP + 0.0079397 calcium(2+) + 0.0079397 Chloride + 0.0085871 cardiolipin (tetraoctadecanoyl, n-C18:0) + 0.0085871 cardiolipin (14-methyl-hexadecanoyl, anteiso-C17) + 0.0085871 cardiolipin (15-methyl-hexadecanoyl, iso-C17) + 0.0079397 Coenzyme A + 0.0079397 Co2+ + 0.026124 CTP + 0.0079397 Cu2+ + 0.056954 L-cysteine + 0.017032 dATP + 0.0098456 dCTP + 0.0098456 dGTP + DNA replication + 0.017032 dTTP + 0.0079397 Flavin adenine dinucleotide oxidized + 0.0079397 Fe2+ + 0.0079397 Fe3+ + 0.26101 L-glutamine + 0.26101 L-glutamate(1-) + 0.40933 Glycine + 0.0018061 glycerol teichoic acid (n=45), linked, unsubstituted + 0.0018061 glycerol teichoic acid (n=45), linked, D-ala substituted + 0.0018061 glycerol teichoic acid (n=45), linked, glucose substituted + 0.0079397 Reduced glutathione + 0.042403 GTP + 41.257 proton + 0.081948 L-histidine + 0.0018061 Isoheptadecanoyllipoteichoic acid (n=24), linked, unsubstituted + 0.0018061 Isoheptadecanoyllipoteichoic acid (n=24), linked, N-acetyl-D-glucosamine + 0.0018061 Isoheptadecanoyllipoteichoic acid (n=24), linked, D-alanine substituted + 0.0018061 Isoheptadecanoyllipoteichoic acid (n=24), linked, glucose substituted + 0.27043 L-isoleucine + 0.0079397 potassium + 0.34746 L-leucine + 0.3237 L-lysinium(1+) + 0.1135 L-methionine + 0.0079397 magnesium + 0.0079397 Mn2+ + 0.0079397 Menaquinone 8 + 0.0079397 Nicotinamide adenine dinucleotide + 0.0079397 Nicotinamide adenine dinucleotide phosphate + 0.0085871 phosphatidylethanolamine (dioctadecanoyl, n-C18:0) + 0.0085871 Phosphatidylethanolamine (14-methyl-hexadecanoyl, anteiso-C17) + 0.0085871 Phosphatidylethanolamine (15-methyl-hexadecanoyl, iso-C17) + 0.0085871 Phosphatidylglycerol (dioctadecanoyl, n-C18:0) + 0.0085871 Phosphatidylglycerol (14-methyl-hexadecanoyl, anteiso-C17) + 0.0085871 Phosphatidylglycerol (15-methyl-hexadecanoyl, iso-C17) + 0.17619 L-phenylalanine + 0.0079397 Protoheme + 0.16103 L-proline + Protein biosynthesis + 0.0079397 Putrescine + 0.0079397 Pyridoxal 5-phosphate + 0.0079397 Ubiquinone-8 + 0.0079397 Riboflavin + RNA transcription + 0.21675 L-serine + 0.0079397 Siroheme + 0.0079397 sulfate + 0.0079397 Spermidine + 0.0018061 Stearoyllipoteichoic acid (n=24), linked, unsubstituted + 0.0018061 Stearoyllipoteichoic acid (n=24), linked, N-acetyl-D-glucosamine + 0.0018061 Stearoyllipoteichoic acid (n=24), linked, D-alanine substituted + 0.0018061 Stearoyllipoteichoic acid (n=24), linked, glucose substituted + 0.0018061 minor teichoic acid (acetylgalactosamine glucose phosphate, n=30) + 0.0079397 5,6,7,8-Tetrahydrofolate + 0.0079397 Thiamine diphosphate + 0.18684 L-threonine + 0.054496 L-tryptophan + 0.11104 L-tyrosine + 0.0018061 Undecaprenyl diphosphate + 0.028225 UTP + 0.30772 L-valine + 0.0079397 Zinc => 0.0072242 Peptidoglycan polymer (n-1 subunits) + 41.257 ADP + 0.0079397 apoprotein + Produced biomass + 0.0079397 Cobinamide + 0.0079397 5,6-Dimethylbenzimidazole + 45.354 Water + 41.2491 hydrogenphosphate + 0.1849 Diphosphate